# Biosynthesis of amino acids - Sphingobacterium thalpophilum
KEGG pathway stha01230
Organism: Sphingobacterium thalpophilum (Prokaryotes > Bacteria > Bacteroidota > Sphingobacterium)
Genes are placed on KEGG's reference pathway by orthology. The organism may not use every step.
Class: Pathway map

Valine/isoleucine biosynthesis, pyruvate => valine / 2-oxobutanoate => isoleucine (module M00019, complete in this genome)
1. Pyruvate => (S)-2-Acetolactate. (S)-2-Acetolactate + CO2 <=> 2 Pyruvate (R00226, EC 2.2.1.6). Catalysed by acetolactate synthase I/II/III large subunit: ilvB (NCTC11429_02069); acetolactate synthase I/III small subunit: ilvH (NCTC11429_02068).
2. (S)-2-Acetolactate <=> 3-Hydroxy-3-methyl-2-oxobutanoic acid (R05071, EC 1.1.1.86). Catalysed by ketol-acid reductoisomerase: ilvC (NCTC11429_02066).
3. 3-Hydroxy-3-methyl-2-oxobutanoic acid => (R)-2,3-Dihydroxy-3-methylbutanoate. (R)-2,3-Dihydroxy-3-methylbutanoate + NADP+ <=> 3-Hydroxy-3-methyl-2-oxobutanoic acid + NADPH + H+ (R04440, EC 1.1.1.86). Catalysed by ketol-acid reductoisomerase: ilvC.
- Alternative to steps 2-3: (S)-2-Acetolactate => (R)-2,3-Dihydroxy-3-methylbutanoate. (R)-2,3-Dihydroxy-3-methylbutanoate + NADP+ <=> (S)-2-Acetolactate + NADPH + H+ (R04439, EC 1.1.1.86). Catalysed by ketol-acid reductoisomerase: ilvC.
4. (R)-2,3-Dihydroxy-3-methylbutanoate => 3-Methyl-2-oxobutanoic acid. (R)-2,3-Dihydroxy-3-methylbutanoate <=> 3-Methyl-2-oxobutanoic acid + H2O (R04441, EC 4.2.1.9). Catalysed by dihydroxy-acid dehydratase: ilvD_1 (NCTC11429_00207), ilvD_2 (NCTC11429_02070).
5. 3-Methyl-2-oxobutanoic acid <=> L-Valine. L-Valine + 2-Oxoglutarate <=> 3-Methyl-2-oxobutanoic acid + L-Glutamate (R01214, EC 2.6.1.42). Catalysed by branched-chain amino acid aminotransferase: ilvE_1 (NCTC11429_02071), ilvE_2 (NCTC11429_02237), pabC (NCTC11429_03445).
6. New starting compound: 2-Oxobutanoate => (S)-2-Aceto-2-hydroxybutanoate. Pyruvate + 2-Oxobutanoate <=> (S)-2-Aceto-2-hydroxybutanoate + CO2 (R08648, EC 2.2.1.6). Catalysed by acetolactate synthase I/II/III large subunit: ilvB; acetolactate synthase I/III small subunit: ilvH.
7. (S)-2-Aceto-2-hydroxybutanoate <=> (R)-3-Hydroxy-3-methyl-2-oxopentanoate (R05069, EC 1.1.1.86). Catalysed by ketol-acid reductoisomerase: ilvC.
8. (R)-3-Hydroxy-3-methyl-2-oxopentanoate => (R)-2,3-Dihydroxy-3-methylpentanoate. (R)-2,3-Dihydroxy-3-methylpentanoate + NADP+ <=> (R)-3-Hydroxy-3-methyl-2-oxopentanoate + NADPH + H+ (R05068, EC 1.1.1.86). Catalysed by ketol-acid reductoisomerase: ilvC.
9. (R)-2,3-Dihydroxy-3-methylpentanoate => (S)-3-Methyl-2-oxopentanoic acid. (R)-2,3-Dihydroxy-3-methylpentanoate <=> (S)-3-Methyl-2-oxopentanoic acid + H2O (R05070, EC 4.2.1.9). Catalysed by dihydroxy-acid dehydratase: ilvD_1, ilvD_2.
10. (S)-3-Methyl-2-oxopentanoic acid <=> L-Isoleucine. L-Isoleucine + 2-Oxoglutarate <=> (S)-3-Methyl-2-oxopentanoic acid + L-Glutamate (R02199, EC 2.6.1.42). Catalysed by branched-chain amino acid aminotransferase: ilvE_1, ilvE_2, pabC.

Lysine biosynthesis, DAP aminotransferase pathway, aspartate => lysine (module M00527, complete in this genome)
1. L-Aspartate => 4-Phospho-L-aspartate. ATP + L-Aspartate <=> ADP + 4-Phospho-L-aspartate (R00480, EC 2.7.2.4). Catalysed by aspartate kinase: lysC_1 (NCTC11429_03468), lysC_2 (NCTC11429_04470); bifunctional aspartokinase / homoserine dehydrogenase 1: thrA (NCTC11429_02417).
2. 4-Phospho-L-aspartate => L-Aspartate 4-semialdehyde. L-Aspartate 4-semialdehyde + Orthophosphate + NADP+ <=> 4-Phospho-L-aspartate + NADPH + H+ (R02291, EC 1.2.1.11). Catalysed by aspartate-semialdehyde dehydrogenase: asd (NCTC11429_01831).
3. L-Aspartate 4-semialdehyde => (2S,4S)-4-Hydroxy-2,3,4,5-tetrahydrodipicolinate. L-Aspartate 4-semialdehyde + Pyruvate <=> (2S,4S)-4-Hydroxy-2,3,4,5-tetrahydrodipicolinate + H2O (R10147, EC 4.3.3.7). Catalysed by 4-hydroxy-tetrahydrodipicolinate synthase: dapA_2 (NCTC11429_00578), dapA_3 (NCTC11429_02809).
4. (2S,4S)-4-Hydroxy-2,3,4,5-tetrahydrodipicolinate => 2,3,4,5-Tetrahydrodipicolinate. 2,3,4,5-Tetrahydrodipicolinate + NAD+ + H2O <=> (2S,4S)-4-Hydroxy-2,3,4,5-tetrahydrodipicolinate + NADH + H+ (R04198, EC 1.17.1.8). Catalysed by 4-hydroxy-tetrahydrodipicolinate reductase: dapB (NCTC11429_01930). Alternatively: 2,3,4,5-Tetrahydrodipicolinate + NADP+ + H2O <=> (2S,4S)-4-Hydroxy-2,3,4,5-tetrahydrodipicolinate + NADPH + H+ (R04199, EC 1.17.1.8). Catalysed by 4-hydroxy-tetrahydrodipicolinate reductase: dapB.
5. 2,3,4,5-Tetrahydrodipicolinate => LL-2,6-Diaminoheptanedioate. LL-2,6-Diaminoheptanedioate + 2-Oxoglutarate <=> 2,3,4,5-Tetrahydrodipicolinate + L-Glutamate + H2O (R07613, EC 2.6.1.83). Catalysed by LL-diaminopimelate aminotransferase: dapL (NCTC11429_05116).
6. LL-2,6-Diaminoheptanedioate <=> meso-2,6-Diaminoheptanedioate (R02735, EC 5.1.1.7). Catalysed by diaminopimelate epimerase: dapF (NCTC11429_01944).
7. meso-2,6-Diaminoheptanedioate => L-Lysine. meso-2,6-Diaminoheptanedioate <=> L-Lysine + CO2 (R00451, EC 4.1.1.20). Catalysed by diaminopimelate decarboxylase: lysA (NCTC11429_03469).

Histidine biosynthesis, PRPP => histidine (module M00026, complete in this genome)
1. 5-Phospho-alpha-D-ribose 1-diphosphate => 1-(5-Phospho-D-ribosyl)-ATP. 1-(5-Phospho-D-ribosyl)-ATP + Diphosphate <=> ATP + 5-Phospho-alpha-D-ribose 1-diphosphate (R01071, EC 2.4.2.17). Catalysed by ATP phosphoribosyltransferase: hisG (NCTC11429_05017).
2. 1-(5-Phospho-D-ribosyl)-ATP => Phosphoribosyl-AMP. 1-(5-Phospho-D-ribosyl)-ATP + H2O <=> Phosphoribosyl-AMP + Diphosphate (R04035, EC 3.6.1.31). Catalysed by phosphoribosyl-AMP cyclohydrolase / phosphoribosyl-ATP pyrophosphohydrolase: hisE (NCTC11429_00882).
3. Phosphoribosyl-AMP => 5-(5-Phospho-D-ribosylaminoformimino)-1-(5-phosphoribosyl)-imidazole-4-carboxamide. Phosphoribosyl-AMP + H2O <=> 5-(5-Phospho-D-ribosylaminoformimino)-1-(5-phosphoribosyl)-imidazole-4-carboxamide (R04037, EC 3.5.4.19). Catalysed by phosphoribosyl-AMP cyclohydrolase / phosphoribosyl-ATP pyrophosphohydrolase: hisE.
4. 5-(5-Phospho-D-ribosylaminoformimino)-1-(5-phosphoribosyl)-imidazole-4-carboxamide <=> N-(5'-Phospho-D-1'-ribulosylformimino)-5-amino-1-(5''-phospho-D-ribosyl)-4-imidazolecarboxamide (R04640, EC 5.3.1.16). Catalysed by phosphoribosylformimino-5-aminoimidazole carboxamide ribotide isomerase: hisA (NCTC11429_00884).
5. N-(5'-Phospho-D-1'-ribulosylformimino)-5-amino-1-(5''-phospho-D-ribosyl)-4-imidazolecarboxamide => D-erythro-1-(Imidazol-4-yl)glycerol 3-phosphate. N-(5'-Phospho-D-1'-ribulosylformimino)-5-amino-1-(5''-phospho-D-ribosyl)-4-imidazolecarboxamide + L-Glutamine <=> D-erythro-1-(Imidazol-4-yl)glycerol 3-phosphate + 1-(5'-Phosphoribosyl)-5-amino-4-imidazolecarboxamide + L-Glutamate (R04558, EC 4.3.2.10). Catalysed by imidazole glycerol-phosphate synthase subunit HisF: hisF (NCTC11429_00883); imidazole glycerol-phosphate synthase subunit HisH: hisH (NCTC11429_00885).
6. D-erythro-1-(Imidazol-4-yl)glycerol 3-phosphate => 3-(Imidazol-4-yl)-2-oxopropyl phosphate. D-erythro-1-(Imidazol-4-yl)glycerol 3-phosphate <=> 3-(Imidazol-4-yl)-2-oxopropyl phosphate + H2O (R03457, EC 4.2.1.19). Catalysed by imidazoleglycerol-phosphate dehydratase / histidinol-phosphatase: hisB (NCTC11429_00886).
7. 3-(Imidazol-4-yl)-2-oxopropyl phosphate => L-Histidinol phosphate. L-Histidinol phosphate + 2-Oxoglutarate <=> 3-(Imidazol-4-yl)-2-oxopropyl phosphate + L-Glutamate (R03243, EC 2.6.1.9). Catalysed by histidinol-phosphate aminotransferase: hisC (NCTC11429_00887).
8. L-Histidinol phosphate => L-Histidinol. L-Histidinol phosphate + H2O <=> L-Histidinol + Orthophosphate (R03013, EC 3.1.3.15). Catalysed by imidazoleglycerol-phosphate dehydratase / histidinol-phosphatase: hisB.
9. L-Histidinol => L-Histidinal. L-Histidinol + NAD+ <=> L-Histidinal + NADH + H+ (R03012, EC 1.1.1.23). Catalysed by histidinol dehydrogenase: hisD (NCTC11429_05018).
10. L-Histidinal => L-Histidine. L-Histidinal + H2O + NAD+ <=> L-Histidine + NADH + H+ (R01163, EC 1.1.1.23). Catalysed by histidinol dehydrogenase: hisD.

Tryptophan biosynthesis, chorismate => tryptophan (module M00023, complete in this genome)
1. Chorismate => Anthranilate. Chorismate + Ammonia <=> Anthranilate + Pyruvate + H2O (R00985, EC 4.1.3.27). Catalysed by anthranilate synthase component I: trpE (NCTC11429_01108); anthranilate synthase component II: pabA (NCTC11429_01110). Alternatively: Chorismate + L-Glutamine <=> Anthranilate + Pyruvate + L-Glutamate (R00986, EC 4.1.3.27). Catalysed by anthranilate synthase component I: trpE; anthranilate synthase component II: pabA.
2. Anthranilate => N-(5-Phospho-D-ribosyl)anthranilate. N-(5-Phospho-D-ribosyl)anthranilate + Diphosphate <=> Anthranilate + 5-Phospho-alpha-D-ribose 1-diphosphate (R01073, EC 2.4.2.18). Catalysed by anthranilate phosphoribosyltransferase: trpD2 (NCTC11429_00755).
3. N-(5-Phospho-D-ribosyl)anthranilate <=> 1-(2-Carboxyphenylamino)-1-deoxy-D-ribulose 5-phosphate (R03509, EC 5.3.1.24). Catalysed by phosphoribosylanthranilate isomerase: trpF (NCTC11429_00756).
4. 1-(2-Carboxyphenylamino)-1-deoxy-D-ribulose 5-phosphate => Indoleglycerol phosphate. 1-(2-Carboxyphenylamino)-1-deoxy-D-ribulose 5-phosphate <=> Indoleglycerol phosphate + CO2 + H2O (R03508, EC 4.1.1.48). Catalysed by indole-3-glycerol phosphate synthase: trpC (NCTC11429_01111).
5. Indoleglycerol phosphate => L-Tryptophan. L-Serine + Indoleglycerol phosphate <=> L-Tryptophan + D-Glyceraldehyde 3-phosphate + H2O (R02722, EC 4.2.1.20). Catalysed by tryptophan synthase alpha chain: trpA (NCTC11429_00758); tryptophan synthase beta chain: trpB (NCTC11429_00757).

Glycolysis, core module involving three-carbon compounds (module M00002, complete in this genome)
1. Glycerone phosphate <=> D-Glyceraldehyde 3-phosphate. D-Glyceraldehyde 3-phosphate <=> Glycerone phosphate (R01015, EC 5.3.1.1). Catalysed by triosephosphate isomerase (TIM): pgk_tpi (NCTC11429_00611).
2. D-Glyceraldehyde 3-phosphate <=> 3-Phospho-D-glyceroyl phosphate. D-Glyceraldehyde 3-phosphate + Orthophosphate + NAD+ <=> 3-Phospho-D-glyceroyl phosphate + NADH + H+ (R01061, EC 1.2.1.12). Catalysed by glyceraldehyde 3-phosphate dehydrogenase (phosphorylating): gap_1 (NCTC11429_01158), gap_2 (NCTC11429_03706), gap_3 (NCTC11429_04060), gapA (NCTC11429_04799).
3. 3-Phospho-D-glyceroyl phosphate <=> 3-Phospho-D-glycerate. ATP + 3-Phospho-D-glycerate <=> ADP + 3-Phospho-D-glyceroyl phosphate (R01512, EC 2.7.2.3). Catalysed by phosphoglycerate kinase: pgk (NCTC11429_03157).
4. 3-Phospho-D-glycerate <=> 2-Phospho-D-glycerate. 2-Phospho-D-glycerate <=> 3-Phospho-D-glycerate (R01518, EC 5.4.2.12). Catalysed by 2,3-bisphosphoglycerate-independent phosphoglycerate mutase: gpmI (NCTC11429_00341).
5. 2-Phospho-D-glycerate <=> Phosphoenolpyruvate. 2-Phospho-D-glycerate <=> Phosphoenolpyruvate + H2O (R00658, EC 4.2.1.11). Catalysed by enolase 1/2/3: eno (NCTC11429_05087).
6. Phosphoenolpyruvate => Pyruvate. ATP + Pyruvate <=> ADP + Phosphoenolpyruvate (R00200, EC 2.7.1.40). Catalysed by pyruvate kinase: pyk (NCTC11429_01076).

Threonine biosynthesis, aspartate => homoserine => threonine (module M00018, complete in this genome)
1. L-Aspartate => 4-Phospho-L-aspartate. Reaction R00480 (lysC_1, lysC_2, thrA), as in step 1 of module M00527.
2. 4-Phospho-L-aspartate => L-Aspartate 4-semialdehyde. Reaction R02291 (asd), as in step 2 of module M00527.
3. L-Aspartate 4-semialdehyde => L-Homoserine. L-Homoserine + NAD+ <=> L-Aspartate 4-semialdehyde + NADH + H+ (R01773, EC 1.1.1.3). Catalysed by homoserine dehydrogenase: hom (NCTC11429_04847); bifunctional aspartokinase / homoserine dehydrogenase 1: thrA. Alternatively: L-Homoserine + NADP+ <=> L-Aspartate 4-semialdehyde + NADPH + H+ (R01775, EC 1.1.1.3). Catalysed by homoserine dehydrogenase: hom; bifunctional aspartokinase / homoserine dehydrogenase 1: thrA.
4. L-Homoserine => O-Phospho-L-homoserine. ATP + L-Homoserine <=> ADP + O-Phospho-L-homoserine (R01771, EC 2.7.1.39). Catalysed by homoserine kinase: thrB (NCTC11429_02418).
5. O-Phospho-L-homoserine => L-Threonine. O-Phospho-L-homoserine + H2O <=> L-Threonine + Orthophosphate (R01466, EC 4.2.3.1). Catalysed by threonine synthase: thrC (NCTC11429_02419).

Pentose phosphate pathway, non-oxidative phase, fructose-6P => ribose-5P (module M00007, complete in this genome)
1. D-Fructose 6-phosphate + D-Glyceraldehyde 3-phosphate <=> D-Erythrose 4-phosphate + D-Xylulose 5-phosphate (R01067, EC 2.2.1.1). Catalysed by transketolase: dxs_2 (NCTC11429_02428), tkt (NCTC11429_02429).
2. D-Erythrose 4-phosphate + D-Fructose 6-phosphate <=> Sedoheptulose 7-phosphate + D-Glyceraldehyde 3-phosphate. Sedoheptulose 7-phosphate + D-Glyceraldehyde 3-phosphate <=> D-Erythrose 4-phosphate + D-Fructose 6-phosphate (R08575, EC 2.2.1.2). Catalysed by transaldolase: tal (NCTC11429_02516).
3. Sedoheptulose 7-phosphate + D-Glyceraldehyde 3-phosphate <=> D-Ribose 5-phosphate + D-Xylulose 5-phosphate (R01641, EC 2.2.1.1). Catalysed by transketolase: dxs_2, tkt.
4. D-Xylulose 5-phosphate <=> D-Ribulose 5-phosphate. D-Ribulose 5-phosphate <=> D-Xylulose 5-phosphate (R01529, EC 5.1.3.1). Catalysed by ribulose-phosphate 3-epimerase: rpe (NCTC11429_04735).
5. D-Ribulose 5-phosphate <=> D-Ribose 5-phosphate. D-Ribose 5-phosphate <=> D-Ribulose 5-phosphate (R01056, EC 5.3.1.6). Catalysed by ribose 5-phosphate isomerase B: rpiB (NCTC11429_00705).

Citrate cycle, first carbon oxidation, oxaloacetate => 2-oxoglutarate (module M00010, complete in this genome)
1. Oxaloacetate + Acetyl-CoA => Citrate. Citrate + CoA <=> Acetyl-CoA + H2O + Oxaloacetate (R00351, EC 2.3.3.1, 2.3.3.5). Catalysed by citrate synthase: gltA2 (NCTC11429_02292); 2-methylcitrate synthase: prpC (NCTC11429_04835).
2. Citrate => Isocitrate. Citrate <=> cis-Aconitate + H2O (R01325, EC 4.2.1.3). Catalysed by aconitate hydratase 2 / 2-methylisocitrate dehydratase: acnB (NCTC11429_04734); aconitate hydratase A / 2-methylisocitrate dehydratase: citB (NCTC11429_04187), acn (NCTC11429_04733). Then: Isocitrate <=> cis-Aconitate + H2O (R01900, EC 4.2.1.3). Catalysed by aconitate hydratase 2 / 2-methylisocitrate dehydratase: acnB; aconitate hydratase A / 2-methylisocitrate dehydratase: citB, acn. Alternatively: Citrate <=> Isocitrate (R01324, EC 4.2.1.3). Catalysed by aconitate hydratase 2 / 2-methylisocitrate dehydratase: acnB; aconitate hydratase A / 2-methylisocitrate dehydratase: citB, acn.
3. Isocitrate => 2-Oxoglutarate. Isocitrate + NADP+ <=> Oxalosuccinate + NADPH + H+ (R01899, EC 1.1.1.42). Catalysed by isocitrate dehydrogenase: icd_1 (NCTC11429_03464), icd_2 (NCTC11429_04612). Then: Oxalosuccinate <=> 2-Oxoglutarate + CO2 (R00268, EC 1.1.1.42). Catalysed by isocitrate dehydrogenase: icd_1, icd_2. Alternatively: Isocitrate + NADP+ <=> 2-Oxoglutarate + CO2 + NADPH + H+ (R00267, EC 1.1.1.42). Catalysed by isocitrate dehydrogenase: icd_1, icd_2.

Proline biosynthesis, glutamate => proline (module M00015, complete in this genome)
1. L-Glutamate => L-Glutamyl 5-phosphate. ATP + L-Glutamate <=> ADP + L-Glutamyl 5-phosphate (R00239, EC 2.7.2.11). Catalysed by glutamate 5-kinase: proB (NCTC11429_00927).
2. L-Glutamyl 5-phosphate => L-Glutamate 5-semialdehyde. L-Glutamate 5-semialdehyde + Orthophosphate + NADP+ <=> L-Glutamyl 5-phosphate + NADPH + H+ (R03313, EC 1.2.1.41). Catalysed by glutamate-5-semialdehyde dehydrogenase: proA (NCTC11429_00926).
3. L-Glutamate 5-semialdehyde => (S)-1-Pyrroline-5-carboxylate. L-Glutamate 5-semialdehyde <=> (S)-1-Pyrroline-5-carboxylate + H2O (R03314). Non-enzymatic.
4. (S)-1-Pyrroline-5-carboxylate => L-Proline. L-Proline + NADP+ <=> (S)-1-Pyrroline-5-carboxylate + NADPH + H+ (R01251, EC 1.5.1.2). Catalysed by pyrroline-5-carboxylate reductase: proC (NCTC11429_01008).

Cysteine biosynthesis, serine => cysteine (module M00021, complete in this genome)
1. L-Serine => O-Acetyl-L-serine. L-Serine + Acetyl-CoA <=> O-Acetyl-L-serine + CoA (R00586, EC 2.3.1.30). Catalysed by serine O-acetyltransferase: cysE (NCTC11429_02613).
2. O-Acetyl-L-serine + Hydrogen sulfide => L-Cysteine. O-Acetyl-L-serine + Hydrogen sulfide <=> L-Cysteine + Acetate (R00897, EC 2.5.1.47). Catalysed by cysteine synthase: cysK (NCTC11429_03490).

Lysine biosynthesis, succinyl-DAP pathway, aspartate => lysine (module M00016, partly present)
1. L-Aspartate => 4-Phospho-L-aspartate. Reaction R00480 (lysC_1, lysC_2, thrA), as in step 1 of module M00527.
2. 4-Phospho-L-aspartate => L-Aspartate 4-semialdehyde. Reaction R02291 (asd), as in step 2 of module M00527.
3. L-Aspartate 4-semialdehyde => (2S,4S)-4-Hydroxy-2,3,4,5-tetrahydrodipicolinate. Reaction R10147 (dapA_2, dapA_3), as in step 3 of module M00527.
4. (2S,4S)-4-Hydroxy-2,3,4,5-tetrahydrodipicolinate => 2,3,4,5-Tetrahydrodipicolinate. Reaction R04198 (dapB), as in step 4 of module M00527. Alternatively: Reaction R04199 (dapB), as in step 4 of module M00527.
5. 2,3,4,5-Tetrahydrodipicolinate => N-Succinyl-2-L-amino-6-oxoheptanedioate. Succinyl-CoA + 2,3,4,5-Tetrahydrodipicolinate + H2O <=> CoA + N-Succinyl-2-L-amino-6-oxoheptanedioate (R04365, EC 2.3.1.117). Catalysed by 2,3,4,5-tetrahydropyridine-2,6-dicarboxylate N-succinyltransferase: dapD (NCTC11429_01182).
6. N-Succinyl-2-L-amino-6-oxoheptanedioate => N-Succinyl-LL-2,6-diaminoheptanedioate. N-Succinyl-LL-2,6-diaminoheptanedioate + 2-Oxoglutarate <=> N-Succinyl-2-L-amino-6-oxoheptanedioate + L-Glutamate (R04475, EC 2.6.1.17). Catalysed by acetylornithine/N-succinyldiaminopimelate aminotransferase: argD_1 (NCTC11429_01011), argD_3 (NCTC11429_02626).
7. N-Succinyl-LL-2,6-diaminoheptanedioate => LL-2,6-Diaminoheptanedioate. Reaction R02734. No gene is listed for this step.
8. LL-2,6-Diaminoheptanedioate => meso-2,6-Diaminoheptanedioate. Reaction R02735 (dapF), as in step 6 of module M00527.
9. meso-2,6-Diaminoheptanedioate => L-Lysine. Reaction R00451 (lysA), as in step 7 of module M00527.

Methionine biosynthesis, aspartate => homoserine => methionine (module M00017, partly present)
1. L-Aspartate => 4-Phospho-L-aspartate. Reaction R00480 (lysC_1, lysC_2, thrA), as in step 1 of module M00527.
2. 4-Phospho-L-aspartate => L-Aspartate 4-semialdehyde. Reaction R02291 (asd), as in step 2 of module M00527.
3. L-Aspartate 4-semialdehyde => L-Homoserine. Reaction R01773 (hom, thrA), as in step 3 of module M00018. Alternatively: Reaction R01775 (hom, thrA), as in step 3 of module M00018.
4. L-Homoserine => O-Succinyl-L-homoserine. Succinyl-CoA + L-Homoserine <=> CoA + O-Succinyl-L-homoserine (R01777, EC 2.3.1.46). Catalysed by homoserine O-acetyltransferase/O-succinyltransferase: metX (NCTC11429_04846); homoserine O-succinyltransferase/O-acetyltransferase: metA (NCTC11429_04189).
5. O-Succinyl-L-homoserine => L-Cystathionine. Reaction R03260. No gene is listed for this step.
6. From the product of step 3: L-Homoserine => O-Phospho-L-homoserine. Reaction R01771 (thrB), as in step 4 of module M00018.
7. O-Phospho-L-homoserine => L-Cystathionine. Reaction R13363. No gene is listed for this step.
8. L-Cystathionine => L-Homocysteine. L-Cystathionine + H2O <=> L-Homocysteine + Ammonia + Pyruvate (R01286, EC 4.4.1.13). Catalysed by cysteine-S-conjugate beta-lyase: patB (NCTC11429_03506).
9. L-Homocysteine => L-Methionine. 5-Methyltetrahydropteroyltri-L-glutamate + L-Homocysteine <=> Tetrahydropteroyltri-L-glutamate + L-Methionine (R04405, EC 2.1.1.14). Catalysed by 5-methyltetrahydropteroyltriglutamate--homocysteine methyltransferase: metE (NCTC11429_01081).

Arginine biosynthesis, glutamate => acetylcitrulline => arginine (module M00845, partly present)
1. L-Glutamate => N-Acetyl-L-glutamate. Reaction R00259. No gene is listed for this step.
2. N-Acetyl-L-glutamate => N-Acetyl-L-glutamate 5-phosphate. ATP + N-Acetyl-L-glutamate <=> ADP + N-Acetyl-L-glutamate 5-phosphate (R02649, EC 2.7.2.8). Catalysed by acetylglutamate kinase: argB (NCTC11429_01009).
3. N-Acetyl-L-glutamate 5-phosphate => N-Acetyl-L-glutamate 5-semialdehyde. N-Acetyl-L-glutamate 5-semialdehyde + Orthophosphate + NADP+ <=> N-Acetyl-L-glutamate 5-phosphate + NADPH + H+ (R03443, EC 1.2.1.38). Catalysed by N-acetyl-gamma-glutamyl-phosphate reductase: argC (NCTC11429_00973).
4. N-Acetyl-L-glutamate 5-semialdehyde => N-Acetylornithine. N-Acetylornithine + 2-Oxoglutarate <=> N-Acetyl-L-glutamate 5-semialdehyde + L-Glutamate (R02283, EC 2.6.1.11). Catalysed by acetylornithine/N-succinyldiaminopimelate aminotransferase: argD_1, argD_3.
5. N-Acetylornithine + Carbamoyl phosphate => N-Acetyl-L-citrulline. Reaction R07245. No gene is listed for this step.
6. N-Acetyl-L-citrulline => L-Citrulline. N-Acetyl-L-citrulline + H2O <=> Acetate + L-Citrulline (R09107, EC 3.5.1.16). Catalysed by acetylornithine deacetylase: argE (NCTC11429_01007).
7. L-Citrulline + L-Aspartate => N-(L-Arginino)succinate. ATP + L-Citrulline + L-Aspartate <=> AMP + Diphosphate + N-(L-Arginino)succinate (R01954, EC 6.3.4.5). Catalysed by argininosuccinate synthase: argG (NCTC11429_00974).
8. N-(L-Arginino)succinate => L-Arginine + Fumarate. N-(L-Arginino)succinate <=> Fumarate + L-Arginine (R01086, EC 4.3.2.1). Catalysed by argininosuccinate lyase: argH (NCTC11429_00954).

Shikimate pathway, phosphoenolpyruvate + erythrose-4P => chorismate (module M00022, partly present)
1. Phosphoenolpyruvate + D-Erythrose 4-phosphate => 2-Dehydro-3-deoxy-D-arabino-heptonate 7-phosphate. Reaction R01826. No gene is listed for this step.
2. 2-Dehydro-3-deoxy-D-arabino-heptonate 7-phosphate => 3-Dehydroquinate. 2-Dehydro-3-deoxy-D-arabino-heptonate 7-phosphate <=> 3-Dehydroquinate + Orthophosphate (R03083, EC 4.2.3.4). Catalysed by 3-dehydroquinate synthase: aroB (NCTC11429_04701).
3. 3-Dehydroquinate => 3-Dehydroshikimate. 3-Dehydroquinate <=> 3-Dehydroshikimate + H2O (R03084, EC 4.2.1.10). Catalysed by 3-dehydroquinate dehydratase II: aroQ (NCTC11429_04981).
4. 3-Dehydroshikimate => Shikimate. Reaction R02413. No gene is listed for this step.
5. Shikimate => Shikimate 3-phosphate. ATP + Shikimate <=> ADP + Shikimate 3-phosphate (R02412, EC 2.7.1.71). Catalysed by shikimate kinase: aroK (NCTC11429_02608).
6. Shikimate 3-phosphate => 5-O-(1-Carboxyvinyl)-3-phosphoshikimate. Phosphoenolpyruvate + Shikimate 3-phosphate <=> Orthophosphate + 5-O-(1-Carboxyvinyl)-3-phosphoshikimate (R03460, EC 2.5.1.19). Catalysed by 3-phosphoshikimate 1-carboxyvinyltransferase: aroA (NCTC11429_00555).
7. 5-O-(1-Carboxyvinyl)-3-phosphoshikimate => Chorismate. 5-O-(1-Carboxyvinyl)-3-phosphoshikimate <=> Chorismate + Orthophosphate (R01714, EC 4.2.3.5). Catalysed by chorismate synthase: aroC (NCTC11429_00556).

Phenylalanine biosynthesis, chorismate => phenylpyruvate => phenylalanine (module M00024, partly present)
1. Chorismate <=> Prephenate (R01715, EC 5.4.99.5). Catalysed by chorismate mutase: aroF (NCTC11429_00554).
2. Prephenate => Phenylpyruvate. Prephenate <=> Phenylpyruvate + H2O + CO2 (R01373, EC 4.2.1.51). Catalysed by prephenate dehydratase: pheA (NCTC11429_00553).
3. Phenylpyruvate => L-Phenylalanine. L-Phenylalanine + 2-Oxoglutarate <=> Phenylpyruvate + L-Glutamate (R00694, EC 2.6.1.1, 2.6.1.9). Catalysed by aspartate aminotransferase: NCTC11429_02588, aspC (NCTC11429_04720); histidinol-phosphate aminotransferase: hisC.

Tyrosine biosynthesis, chorismate => HPP => tyrosine (module M00025, partly present)
1. Chorismate => Prephenate. Reaction R01715 (aroF), as in step 1 of module M00024.
2. Prephenate => 3-(4-Hydroxyphenyl)pyruvate. Prephenate + NAD+ <=> 3-(4-Hydroxyphenyl)pyruvate + CO2 + NADH + H+ (R01728, EC 1.3.1.12). Catalysed by prephenate dehydrogenase: tyrC (NCTC11429_05117).
3. 3-(4-Hydroxyphenyl)pyruvate => L-Tyrosine. L-Tyrosine + 2-Oxoglutarate <=> 3-(4-Hydroxyphenyl)pyruvate + L-Glutamate (R00734, EC 2.6.1.1, 2.6.1.9). Catalysed by aspartate aminotransferase: NCTC11429_02588, aspC; histidinol-phosphate aminotransferase: hisC.

Isoleucine biosynthesis, pyruvate => 2-oxobutanoate (module M00535, partly present)
1. Pyruvate => (R)-2-Methylmalate. Reaction R07399. No gene is listed for this step.
2. (R)-2-Methylmalate => 2-Methylmaleate. (R)-2-Methylmalate <=> 2-Methylmaleate + H2O (R03896, EC 4.2.1.35). Catalysed by 3-isopropylmalate/(R)-2-methylmalate dehydratase large subunit: leuC (NCTC11429_02065); 3-isopropylmalate/(R)-2-methylmalate dehydratase small subunit: leuD (NCTC11429_02063).
3. 2-Methylmaleate => D-erythro-3-Methylmalate. 2-Methylmaleate + H2O <=> D-erythro-3-Methylmalate (R03898, EC 4.2.1.35). Catalysed by 3-isopropylmalate/(R)-2-methylmalate dehydratase large subunit: leuC; 3-isopropylmalate/(R)-2-methylmalate dehydratase small subunit: leuD.
4. D-erythro-3-Methylmalate => 2-Oxobutanoate. 2-Oxobutanoate + CO2 + NADH + H+ <=> D-erythro-3-Methylmalate + NAD+ (R00994, EC 1.1.1.85). Catalysed by 3-isopropylmalate dehydrogenase: leuB (NCTC11429_02061).

Cysteine biosynthesis, methionine => cysteine (module M00609, partly present)
1. L-Methionine => S-Adenosyl-L-methionine. Orthophosphate + Diphosphate + S-Adenosyl-L-methionine <=> ATP + L-Methionine + H2O (R00177, EC 2.5.1.6). Catalysed by S-adenosylmethionine synthetase: metK (NCTC11429_01692).
2. S-Adenosyl-L-methionine => S-Adenosyl-L-homocysteine. Reaction R10404. No gene is listed for this step.
3. S-Adenosyl-L-homocysteine => S-Ribosyl-L-homocysteine. S-Adenosyl-L-homocysteine + H2O <=> S-Ribosyl-L-homocysteine + Adenine (R00194, EC 3.2.2.9). Catalysed by adenosylhomocysteine nucleosidase: NCTC11429_04164.
4. S-Ribosyl-L-homocysteine => L-Homocysteine. S-Ribosyl-L-homocysteine <=> (S)-4,5-Dihydroxypentane-2,3-dione + L-Homocysteine (R01291, EC 4.4.1.21). Catalysed by S-ribosylhomocysteine lyase: luxS (NCTC11429_04165).
5. L-Homocysteine => L-Cystathionine. Reaction R10305. No gene is listed for this step.
6. L-Cystathionine => L-Cysteine. Reaction R01001. No gene is listed for this step.

Serine biosynthesis, glycerate-3P => serine (module M00020, partly present)
1. 3-Phospho-D-glycerate <=> 3-Phosphonooxypyruvate. 3-Phospho-D-glycerate + NAD+ <=> 3-Phosphonooxypyruvate + NADH + H+ (R01513, EC 1.1.1.95). Catalysed by D-3-phosphoglycerate dehydrogenase / 2-oxoglutarate reductase: hprA_1 (NCTC11429_01633), serA_1 (NCTC11429_01844), hprA_2 (NCTC11429_02230), serA_2 (NCTC11429_03467), serA_3 (NCTC11429_03730).
2. 3-Phosphonooxypyruvate <=> O-Phospho-L-serine. O-Phospho-L-serine + 2-Oxoglutarate <=> 3-Phosphonooxypyruvate + L-Glutamate (R04173, EC 2.6.1.52). Catalysed by phosphoserine aminotransferase: serC (NCTC11429_03466).
3. O-Phospho-L-serine => L-Serine. Reaction R00582. No gene is listed for this step.

Formaldehyde assimilation, ribulose monophosphate pathway (module M00345, partly present)
1. D-Ribulose 5-phosphate + Formaldehyde <=> D-arabino-Hex-3-ulose 6-phosphate. Reaction R05338. No gene is listed for this step.
2. D-arabino-Hex-3-ulose 6-phosphate <=> D-Fructose 6-phosphate. Reaction R05339. No gene is listed for this step.
3. D-Fructose 6-phosphate <=> D-Fructose 1,6-bisphosphate. ATP + D-Fructose 6-phosphate <=> ADP + D-Fructose 1,6-bisphosphate (R00756, EC 2.7.1.11). Catalysed by 6-phosphofructokinase 1: pfkA_1 (NCTC11429_01789), pfkA_2 (NCTC11429_04797).
4. D-Fructose 1,6-bisphosphate <=> D-Glyceraldehyde 3-phosphate. D-Fructose 1,6-bisphosphate <=> Glycerone phosphate + D-Glyceraldehyde 3-phosphate (R01068, EC 4.1.2.13). Catalysed by fructose-bisphosphate aldolase, class II: fbaA (NCTC11429_02601); fructose-bisphosphate aldolase, class I: fbaB (NCTC11429_02721).

Further reactions
- L-Threonine => 2-Oxobutanoate. L-Threonine <=> 2-Oxobutanoate + Ammonia (R00996, EC 4.3.1.19). Catalysed by threonine dehydratase: ilvA (NCTC11429_02058).
- N-Acetylornithine => L-Ornithine. N-Acetylornithine + H2O <=> Acetate + L-Ornithine (R00669, EC 3.5.1.16). Catalysed by acetylornithine deacetylase: argE.
- L-Arginine => L-Ornithine + Urea. L-Arginine + H2O <=> L-Ornithine + Urea (R00551, EC 3.5.3.1). Catalysed by arginase: rocF (NCTC11429_04118).
- L-Arogenate => L-Phenylalanine. L-Arogenate <=> L-Phenylalanine + H2O + CO2 (R00691, EC 4.2.1.51). Catalysed by prephenate dehydratase: pheA.
- D-Ribose 5-phosphate => 5-Phospho-alpha-D-ribose 1-diphosphate. ATP + D-Ribose 5-phosphate <=> AMP + 5-Phospho-alpha-D-ribose 1-diphosphate (R01049, EC 2.7.6.1). Catalysed by ribose-phosphate pyrophosphokinase: prs (NCTC11429_02300).
- 3-Methyl-2-oxobutanoic acid => alpha-Isopropylmalate. alpha-Isopropylmalate + CoA <=> Acetyl-CoA + 3-Methyl-2-oxobutanoic acid + H2O (R01213, EC 2.3.3.13). Catalysed by 2-isopropylmalate synthase: leuA_1 (NCTC11429_02060), leuA_2 (NCTC11429_04128).
- alpha-Isopropylmalate => (2R,3S)-3-Isopropylmalate. (2R,3S)-3-Isopropylmalate <=> alpha-Isopropylmalate (R10170, EC 4.2.1.33). Catalysed by 3-isopropylmalate/(R)-2-methylmalate dehydratase large subunit: leuC; 3-isopropylmalate/(R)-2-methylmalate dehydratase small subunit: leuD.
- (2R,3S)-3-Isopropylmalate => 4-Methyl-2-oxopentanoate. (2R,3S)-3-Isopropylmalate + NAD+ <=> 4-Methyl-2-oxopentanoate + CO2 + NADH + H+ (R10052, EC 1.1.1.85). Catalysed by 3-isopropylmalate dehydrogenase: leuB.
- L-Aspartate <=> Oxaloacetate. L-Aspartate + 2-Oxoglutarate <=> Oxaloacetate + L-Glutamate (R00355, EC 2.6.1.1). Catalysed by aspartate aminotransferase: NCTC11429_02588, aspC.
- L-Aspartate => L-Asparagine. ATP + L-Aspartate + Ammonia <=> AMP + Diphosphate + L-Asparagine (R00483, EC 6.3.1.1). Catalysed by aspartate--ammonia ligase: asnA (NCTC11429_05109).
- L-Aspartate => L-Asparagine. ATP + L-Aspartate + L-Glutamine + H2O <=> AMP + Diphosphate + L-Asparagine + L-Glutamate (R00578, EC 6.3.5.4). Catalysed by asparagine synthase (glutamine-hydrolysing): asnB (NCTC11429_02537).
- L-Glutamate => L-Glutamine. ATP + L-Glutamate + Ammonia <=> ADP + Orthophosphate + L-Glutamine (R00253, EC 6.3.1.2). Catalysed by glutamine synthetase: glnA (NCTC11429_04841).
- L-Glutamine => L-Glutamate. 2 L-Glutamate + NADP+ <=> L-Glutamine + 2-Oxoglutarate + NADPH + H+ (R00114, EC 1.4.1.13). Catalysed by glutamate synthase (NADPH) large chain: gltB_1 (NCTC11429_00801); glutamate synthase (NADPH) small chain: gltD (NCTC11429_00802).
- L-Threonine <=> Glycine. L-Threonine <=> Glycine + Acetaldehyde (R00751, EC 4.1.2.48). Catalysed by threonine aldolase: ltaE (NCTC11429_04134).
- Glycine <=> L-Serine. 5,10-Methylenetetrahydrofolate + Glycine + H2O <=> Tetrahydrofolate + L-Serine (R00945, EC 2.1.2.1). Catalysed by glycine hydroxymethyltransferase: glyA (NCTC11429_00727).
- L-Serine => Pyruvate. L-Serine <=> Pyruvate + Ammonia (R00220, EC 4.3.1.17, 4.3.1.19). Catalysed by L-serine dehydratase: sdaA (NCTC11429_01866); threonine dehydratase: ilvA.
- (S)-1-Pyrroline-5-carboxylate => L-Proline. L-Proline + NAD+ <=> (S)-1-Pyrroline-5-carboxylate + NADH + H+ (R01248, EC 1.5.1.2). Catalysed by pyrroline-5-carboxylate reductase: proC.
- O-Phospho-L-serine => L-Cysteine. O-Phospho-L-serine + Hydrogen sulfide <=> L-Cysteine + Orthophosphate (R07274, EC 2.5.1.47). Catalysed by cysteine synthase: cysK.
- L-Phenylalanine => L-Tyrosine. Tetrahydrobiopterin + L-Phenylalanine + Oxygen <=> Dihydrobiopterin + L-Tyrosine + H2O (R01795, EC 1.14.16.1). Catalysed by phenylalanine-4-hydroxylase: phhA (NCTC11429_03221).
- O-Acetyl-L-serine => S-Sulfo-L-cysteine. O-Acetyl-L-serine + Thiosulfate <=> S-Sulfo-L-cysteine + Acetate (R03132, EC 2.5.1.144). Catalysed by S-sulfo-L-cysteine synthase (O-acetyl-L-serine-dependent): cysM (NCTC11429_02614).
- L-Histidinol => L-Histidine. L-Histidinol + 2 NAD+ + H2O <=> L-Histidine + 2 NADH + 2 H+ (R01158, EC 1.1.1.23). Catalysed by histidinol dehydrogenase: hisD.
- L-Leucine <=> 4-Methyl-2-oxopentanoate. L-Leucine + 2-Oxoglutarate <=> 4-Methyl-2-oxopentanoate + L-Glutamate (R01090, EC 2.6.1.42). Catalysed by branched-chain amino acid aminotransferase: ilvE_1, ilvE_2, pabC.

Modules complete in this genome
- Lysine biosynthesis, DAP aminotransferase pathway, aspartate => lysine (M00527)
- Valine/isoleucine biosynthesis, pyruvate => valine / 2-oxobutanoate => isoleucine (M00019)
- Cysteine biosynthesis, serine => cysteine (M00021)
- Tryptophan biosynthesis, chorismate => tryptophan (M00023)
- Histidine biosynthesis, PRPP => histidine (M00026)
- Citrate cycle, first carbon oxidation, oxaloacetate => 2-oxoglutarate (M00010)
- Glycolysis, core module involving three-carbon compounds (M00002)
- PRPP biosynthesis, ribose-5P => PRPP (M00005)
- Pentose phosphate pathway, non-oxidative phase, fructose-6P => ribose-5P (M00007)
- Proline biosynthesis, glutamate => proline (M00015)
- Threonine biosynthesis, aspartate => homoserine => threonine (M00018)
- Isoleucine biosynthesis, threonine => 2-oxobutanoate => isoleucine (M00570)
- Leucine biosynthesis, 2-oxoisovalerate => 2-oxoisocaproate (M00432)
